# Fatty acid degradation - Paenibacillus sp. lzh-N1
KEGG pathway plzh00071
Organism: Paenibacillus sp. lzh-N1 (Prokaryotes > Bacteria > Bacilli > Paenibacillus)
Projected from a reference pathway through KEGG orthologs, so not all of it need apply to this organism.
Only part of this genome's gene assignments is listed here.
Class: Metabolism > Lipid metabolism

## Reactions
Hexadecanoic acid <=> Palmitoyl-CoA. ATP + Hexadecanoic acid + CoA <=> AMP + Palmitoyl-CoA + Diphosphate (R01280, EC 6.2.1.3). Catalysed by long-chain-fatty-acid---CoA ligase: C0638_07360.
Aldehyde <=> Fatty acid. Aldehyde + NAD+ + H2O <=> Fatty acid + NADH + H+ (R00631, EC 1.2.1.3). Catalysed by aldehyde dehydrogenase (NAD+): C0638_07355.

## Modules complete in this genome
beta-Oxidation, acyl-CoA synthesis (M00086)
